Nucleotide interconversion in Rahnella aquatilis DLL7529
Subsystem of AGORA2 Rahnella aquatilis DLL7529, a genome-scale metabolic model of Rahnella aquatilis DLL7529, version 2.01. It holds 58 reactions and 42 genes.

1. 2,3-Cyclic UMP 3-nucleotidohydrolase (23PDE2), EC 3.1.4.16
   2,3-cyclic UMP(1-) + H2O => 3-UMP(2-) + H+  (cytosol)
   Genes: C2125_RS08720

2. 2,3-Cyclic CMP 3-nucleotidohydrolase (23PDE4), EC 3.1.4.16
   2,3-Cyclic CMP + H2O => 3-cmp + H+  (cytosol)
   Genes: C2125_RS08720

3. 2,3-Cyclic AMP 3-nucleotidohydrolase (23PDE7), EC 3.1.4.16
   2,3-Cyclic AMP + H2O => 3-AMP(2-) + H+  (cytosol)
   Genes: C2125_RS08720

4. 2,3-Cyclic GMP 3-nucleotidohydrolase (23PDE9), EC 3.1.4.16
   2,3-Cyclic GMP + H2O => 3-GMP + H+  (cytosol)
   Genes: C2125_RS08720

5. Adenylate Kinase (ADK1), EC 2.7.4.3
   AMP + ATP <=> 2 ADP  (cytosol)
   Genes: C2125_RS01610

6. Adenylate Cyclase (ADNCYC), EC 4.6.1.1
   ATP => 3,5-cyclic AMP(1-) + Diphosphate  (cytosol)
   Genes: (C2125_RS10710 or C2125_RS15970 or C2125_RS11990) or (C2125_RS15970 or C2125_RS11990 or C2125_RS10710)

7. ADPribose Diphosphatase (ADPRDP), EC 3.6.1.13
   ADPribose + H2O => AMP + 2 H+ + alpha-D-Ribose 5-phosphate  (cytosol)
   Genes: C2125_RS10765

8. Ap4A hydrolase (AP4AH), EC 3.6.1.41
   P(1),P(4)-bis(5-adenosyl) tetraphosphate(4-) + H2O => 2 ADP + 2 H+  (cytosol)
   Genes: C2125_RS03235

9. 3, 5-Bisphosphate Nucleotidase (BPNT), EC 3.1.3.7, 3.1.3.97
   H2O + adenosine 3,5-bismonophosphate(4-) => AMP + phosphate  (cytosol)
   Genes: C2125_RS08725

10. ATPcytidine 5-Phosphotransferase (CYTDK1), EC 2.7.1.213, 2.7.1.48
   ATP + Cytidine => ADP + CMP + H+  (cytosol)

11. Cytidylate Kinase (CMP) (CYTK1), EC 2.7.4.14, 2.7.4.25
   ATP + CMP <=> ADP + CDP  (cytosol)

12. Nucleoside-Diphosphate Kinase (ATP:CDP) (NDPK3), EC 2.7.4.6
   ATP + CDP <=> ADP + CTP  (cytosol)
   Genes: C2125_RS00245

13. ribonucleoside-triphosphate reductase (CTP) (RNTR3), EC 1.17.4.2
   CTP + Reduced thioredoxin => dCTP + H2O + Oxidized thioredoxin  (cytosol)
   Genes: C2125_RS09095

14. Nucleoside-Diphosphate Kinase (ATP:dCDP) (NDPK7), EC 2.7.4.6
   ATP + dCDP <=> ADP + dCTP  (cytosol)
   Genes: C2125_RS00245

15. Ribonucleoside-Diphosphate Reductase (CDP) (RNDR3), EC 1.17.4.1
   CDP + Reduced thioredoxin => dCDP + H2O + Oxidized thioredoxin  (cytosol)
   Genes: C2125_RS08395 or (C2125_RS11945 and C2125_RS11950 and C2125_RS11940) or C2125_RS08400

16. Cytidylate Kinase (dCMP) (CYTK2), EC 2.7.4.13, 2.7.4.14, 2.7.4.25
   ATP + dCMP <=> ADP + dCDP  (cytosol)

17. Deoxyadenosine Kinase (DADNK), EC 2.7.1.145, 2.7.1.74, 2.7.1.76
   ATP + 2-deoxyadenosine => ADP + dAMP(2-) + H+  (cytosol)
   Genes: C2125_RS13220 and C2125_RS13220

18. ATP:AMP Phosphotransferase Ec:2.7.4.11 (r0345)
   ATP + dAMP(2-) <=> ADP + dADP  (cytosol)
   Genes: C2125_RS01610

19. guanylate kinase (GMPdATP) (GK2), EC 2.7.4.8
   dATP + GMP <=> dADP + GDP  (cytosol)
   Genes: C2125_RS12810 or C2125_RS09015

20. Nucleoside-Diphosphate Kinase (ATP:dADP) (NDPK8), EC 2.7.4.6
   ATP + dADP <=> ADP + dATP  (cytosol)
   Genes: C2125_RS00245

21. Deoxyuridine Phosphorylase (DURIPP), EC 2.4.2.1, 2.4.2.2, 2.4.2.3, 2.4.2.4
   Deoxyuridine + phosphate <=> 2-Deoxy-D-ribose 1-phosphate + uracil  (cytosol)
   Genes: C2125_RS02955

22. Guanosine ribohydrolase (GNNUC), EC 3.2.2.1
   Guanosine + H2O => Guanine + D-ribose  (cytosol)
   Genes: C2125_RS04720 or C2125_RS00505 or C2125_RS04715

23. guanosine kinase (GSNK), EC 2.7.1.73
   ATP + Guanosine => ADP + GMP + H+  (cytosol)
   Genes: C2125_RS01600

24. Guanylate Kinase (GMP:ATP) (GK1), EC 2.7.4.8
   ATP + GMP <=> ADP + GDP  (cytosol)
   Genes: C2125_RS09015 or C2125_RS12810

25. GMP Reductase (GMPR), EC 1.7.1.7
   GMP + 2 H+ + NADPH => IMP + NADP+ + Ammonium  (cytosol)
   Genes: C2125_RS03495

26. Adenylosuccinate Synthase (ADSS), EC 6.3.4.4
   L-aspartate + GTP + IMP => N6-(1,2-Dicarboxyethyl)-AMP + GDP + 2 H+ + phosphate  (cytosol)
   Genes: C2125_RS08650

27. IMP Dehydrogenase (IMPD), EC 1.1.1.205
   H2O + IMP + NAD+ => H+ + NADH + Xanthosine 5-phosphate  (cytosol)
   Genes: C2125_RS00330

28. GMP Synthase (GMPS2), EC 6.3.5.2
   ATP + L-glutamine + H2O + Xanthosine 5-phosphate => AMP + L-glutamate + GMP + 2 H+ + Diphosphate  (cytosol)
   Genes: C2125_RS09140 or C2125_RS00335

29. guanosine-5-triphosphate,3-diphosphate diphosphatase (GTPDPDP), EC 3.6.1.40
   Guanosine 3-diphosphate 5-triphosphate + H2O => H+ + phosphate + Guanosine 3,5-bis(diphosphate)  (cytosol)
   Genes: C2125_RS16090

30. guanosine-3,5-bis(diphosphate) 3-diphosphatase (PPGPPDP), EC 3.1.7.2
   H2O + Guanosine 3,5-bis(diphosphate) => GDP + Diphosphate  (cytosol)
   Genes: C2125_RS12820

31. Inosine hydrolase (INSH), EC 3.2.2.8
   H2O + Inosine => Hypoxanthine + D-ribose  (cytosol)
   Genes: C2125_RS04720 or C2125_RS00505 or C2125_RS04715

32. hypoxanthine dehydrogenase (HXAND), EC 1.17.1.4
   H2O + Hypoxanthine + NAD+ => H+ + NADH + Xanthine  (cytosol)
   Genes: C2125_RS15015

33. Purine-Nucleoside Phosphorylase (Xanthosine) (PUNP7), EC 2.4.2.-, 2.4.2.1
   phosphate + xanthosine <=> alpha-D-Ribose 1-phosphate + Xanthine  (cytosol)
   Genes: C2125_RS02955

34. Purine-Nucleoside Phosphorylase (Adenosine) (PUNP1), EC 2.4.2.1
   Adenosine + phosphate <=> Adenine + alpha-D-Ribose 1-phosphate  (cytosol)
   Genes: C2125_RS02955

35. adenine deaminase (ADD), EC 3.5.4.2
   Adenine + H2O + H+ => Hypoxanthine + Ammonium  (cytosol)
   Genes: C2125_RS01740

36. Nucleoside-Diphosphate Kinase (ATP:GDP) (NDPK1), EC 2.7.4.6
   ATP + GDP <=> ADP + GTP  (cytosol)
   Genes: C2125_RS00245

37. Nucleoside-Diphosphate Kinase (ATP:UDP) (NDPK2), EC 2.7.4.6
   ATP + UDP <=> ADP + UTP  (cytosol)
   Genes: C2125_RS00245

38. CTP Synthase (NH3) (CTPS1), EC 6.3.4.2
   ATP + Ammonium + UTP => ADP + CTP + 2 H+ + phosphate  (cytosol)
   Genes: C2125_RS10915 or C2125_RS05710 or C2125_RS14820

39. ribonucleoside-triphosphate reductase (UTP) (RNTR4), EC 1.17.4.2
   Reduced thioredoxin + UTP => dUTP + H2O + Oxidized thioredoxin  (cytosol)
   Genes: C2125_RS09095

40. Nucleoside-Diphosphate Kinase (ATP:dUDP) (NDPK6), EC 2.7.4.6
   ATP + dUDP <=> ADP + dUTP  (cytosol)
   Genes: C2125_RS00245

41. Nucleoside-Diphosphate Kinase (ATP:IDP) (NDPK9), EC 2.7.4.6
   ATP + IDP(3-) <=> ADP + ITP(3-)  (cytosol)
   Genes: C2125_RS00245

42. Ribonucleoside-Diphosphate Reductase (ADP) (RNDR1), EC 1.17.4.1
   ADP + Reduced thioredoxin => dADP + H2O + Oxidized thioredoxin  (cytosol)
   Genes: C2125_RS08395 or (C2125_RS11950 and C2125_RS11940 and C2125_RS11945) or C2125_RS08400

43. Ribonucleoside-Diphosphate Reductase (GDP) (RNDR2), EC 1.17.4.1
   GDP + Reduced thioredoxin => dGDP + H2O + Oxidized thioredoxin  (cytosol)
   Genes: C2125_RS08395 or (C2125_RS11950 and C2125_RS11940 and C2125_RS11945) or C2125_RS08400

44. Deoxyguanylate Kinase (dGMP:ATP) (DGK1), EC 2.7.4.12, 2.7.4.13, 2.7.4.8
   ATP + dGMP <=> ADP + dGDP  (cytosol)
   Genes: C2125_RS09015 or C2125_RS12810

45. Nucleoside-Diphosphate Kinase (ATP:dGDP) (NDPK5), EC 2.7.4.6
   ATP + dGDP <=> ADP + dGTP  (cytosol)
   Genes: C2125_RS00245

46. Nucleoside triphosphate tripolyhydrolase (NTPTP1), EC 3.1.5.1
   dGTP + H2O => Deoxyguanosine + triphosphate(5-)  (cytosol)
   Genes: C2125_RS03895

47. ATP:Deoxyguanosine 5-Phosphotransferase (r0456), EC 2.7.1.113
   ATP + Deoxyguanosine => ADP + dGMP + H+  (cytosol)
   Genes: C2125_RS13220 and C2125_RS13220

48. adenylate kinase (Inorganic triphosphate) (ADK2), EC 2.7.4.3
   AMP + triphosphate(5-) <=> ADP + Diphosphate  (cytosol)
   Genes: C2125_RS01610

49. Ribonucleoside-Diphosphate Reductase (UDP) (RNDR4), EC 1.17.4.1
   Reduced thioredoxin + UDP => dUDP + H2O + Oxidized thioredoxin  (cytosol)
   Genes: C2125_RS08395 or (C2125_RS11945 and C2125_RS11940 and C2125_RS11950) or C2125_RS08400

50. ribonucleoside-triphosphate reductase (ATP) (RNTR1), EC 1.17.4.2
   ATP + Reduced thioredoxin => dATP + H2O + Oxidized thioredoxin  (cytosol)
   Genes: C2125_RS09095

51. ribonucleoside-triphosphate reductase (GTP) (RNTR2), EC 1.17.4.2
   GTP + Reduced thioredoxin => dGTP + H2O + Oxidized thioredoxin  (cytosol)
   Genes: C2125_RS09095

52. Sulfate Adenylyltransferase (SADT), EC 2.7.7.4
   ATP + H+ + sulfate => 5-adenylyl sulfate(2-) + Diphosphate  (cytosol)
   Genes: C2125_RS10980 or C2125_RS10985

53. Adenylyl-Sulfate Kinase (ADSK), EC 2.7.1.25
   5-adenylyl sulfate(2-) + ATP => ADP + H+ + Phosphoadenosine phosphosulfate  (cytosol)
   Genes: C2125_RS10990

54. Thymidylate Synthase (TMDS), EC 2.1.1.45
   dUMP + 5,10-Methylenetetrahydrofolate => 7,8-Dihydrofolate + dTMP  (cytosol)
   Genes: C2125_RS12345

55. DTMP Kinase (DTMPK), EC 2.7.4.12, 2.7.4.13, 2.7.4.9
   ATP + dTMP => ADP + dTDP  (cytosol)
   Genes: C2125_RS06320 or C2125_RS10160

56. Nucleoside-Diphosphate Kinase (ATP:dTDP) (NDPK4), EC 2.7.4.6
   ATP + dTDP <=> ADP + dTTP  (cytosol)
   Genes: C2125_RS00245

57. UMP Kinase (UMPK), EC 2.7.4.14, 2.7.4.22, 2.7.4.4
   ATP + UMP <=> ADP + UDP  (cytosol)

58. Xanthosine hydrolase (XTSNH), EC 3.2.2.8
   H2O + xanthosine => D-ribose + Xanthine  (cytosol)
   Genes: C2125_RS04720 or C2125_RS04715 or C2125_RS00505